AGORA2 Streptococcus mutans SM4: Alanine and aspartate metabolism
Organism: Streptococcus mutans SM4
8 reactions and 10 genes.

reaction | equation | compartment | EC | gene rule | PMID
Alanine Racemase | L-alanine ⇌ D-alanine | cytosol | 5.1.1.1 | 857109.3.1345.peg | -
D-alanine--D-alanine ligase (EC 6.3.2.4) | 2 D-alanine + ATP → ADP + D-Alanyl-D-alanine + H+ + phosphate | cytosol | 6.3.2.4 | - | -
N-Acetyl-L-Aspartate Amidohydrolase | N-acetyl-L-aspartate(2-) + H2O → Acetate + L-aspartate | cytosol | 3.5.1.15 | SMU97_RS02845 | -
Argininosuccinate Synthase | L-aspartate + ATP + L-citrulline → AMP + N(omega)-(L-Arginino)succinate + H+ + Diphosphate | cytosol | 6.3.4.5 | 857109.3.1091_23.peg | -
Argininosuccinate Lyase | N(omega)-(L-Arginino)succinate ⇌ L-arginine + Fumarate | cytosol | 4.3.2.1 | 857109.3.1092_26.peg or 857109.3.1266_25.peg | -
Asparagine Synthase (Glutamine-Hydrolysing) | L-aspartate + ATP + L-glutamine + H2O → AMP + L-asparagine + L-glutamate + H+ + Diphosphate | cytosol | 6.3.5.4 | - | -
L-Asparagine Amidohydrolase / Cyanoamino Acid Metabolism / Nitrogen Metabolism Ec:3.5.1.1 Ec:3.5.1.38 | L-asparagine + H2O → L-aspartate + Ammonium | cytosol | 3.5.1.38 | 857109.3.1348_15.peg | -
Aspartate Transaminase | 2-Oxoglutarate + L-aspartate ⇌ L-glutamate + Oxaloacetate | cytosol | 2.6.1.1 | 857109.3.1335.peg or 857109.3.290.peg or 857109.3.377.peg or 857109.3.907.peg | -